Biosynthesis of secondary metabolites - Fervidibacillus albus (part 2 of 2)
KEGG pathway faf01110
Organism: Fervidibacillus albus (Prokaryotes > Bacteria > Bacilli > Fervidibacillus)
Genes are placed on KEGG's reference pathway by orthology. The organism may not use every step.
Only part of this genome's gene assignments is listed here.

## Further reactions
- Malonyl-CoA <=> Dodecanoyl-[acyl-carrier protein]. Malonyl-CoA + Acetyl-CoA <=> Dodecanoyl-[acyl-carrier protein] (R11671). Catalysed by enoyl-[acyl-carrier protein] reductase I: fabI (OE104_08260); [acyl-carrier-protein] S-malonyltransferase: fabD.
- L-Aspartate <=> Oxaloacetate. L-Aspartate + 2-Oxoglutarate <=> Oxaloacetate + L-Glutamate (R00355, EC 2.6.1.1). Catalysed by aspartate aminotransferase: OE104_04495.
- Oxaloacetate <=> Phosphoenolpyruvate. ATP + Oxaloacetate <=> ADP + Phosphoenolpyruvate + CO2 (R00341, EC 4.1.1.49). Catalysed by phosphoenolpyruvate carboxykinase (ATP): pckA (OE104_01565).
- Phosphoenolpyruvate + Glycerone <=> Pyruvate + Glycerone phosphate (R01012, EC 2.7.1.121). Catalysed by phosphoenolpyruvate---glycerone phosphotransferase subunit DhaK: dhaK (OE104_06495).
- Pyruvate <=> Phosphoenolpyruvate. ATP + Pyruvate <=> ADP + Phosphoenolpyruvate (R00200, EC 2.7.1.40). Catalysed by pyruvate kinase: pyk (OE104_02150).
- Pyruvate <=> Acetyl-CoA. Pyruvate + CoA + NAD+ <=> Acetyl-CoA + CO2 + NADH + H+ (R00209, EC 1.2.1.104). Catalysed by pyruvate dehydrogenase E1 component subunit alpha: pdhA (OE104_07350); pyruvate dehydrogenase E1 component subunit beta: OE104_07345; dihydrolipoyl dehydrogenase: lpdA; pyruvate dehydrogenase E2 component (dihydrolipoyllysine-residue acetyltransferase): OE104_07340.
- Pyruvate <=> Acetyl-CoA. 2 Reduced ferredoxin + Acetyl-CoA + CO2 + 2 H+ <=> 2 Oxidized ferredoxin + Pyruvate + CoA (R01196, EC 1.2.7.1). Catalysed by pyruvate ferredoxin oxidoreductase gamma subunit: OE104_05580.
- L-Tyrosine <=> 3-(4-Hydroxyphenyl)pyruvate. L-Tyrosine + 2-Oxoglutarate <=> 3-(4-Hydroxyphenyl)pyruvate + L-Glutamate (R00734, EC 2.6.1.1, 2.6.1.9). Catalysed by aspartate aminotransferase: OE104_04495; histidinol-phosphate aminotransferase: hisC.
- Dimethylallyl diphosphate <=> tRNA containing 6-isopentenyladenosine. Dimethylallyl diphosphate + tRNA adenine <=> Diphosphate + tRNA containing 6-isopentenyladenosine (R01122, EC 2.5.1.75). Catalysed by tRNA dimethylallyltransferase: miaA (OE104_05680).
- Diacetyl <=> (S)-Acetoin. Diacetyl + NADH + H+ <=> (S)-Acetoin + NAD+ (R09078, EC 1.1.1.304). Catalysed by meso-butanediol dehydrogenase / (S,S)-butanediol dehydrogenase / diacetyl reductase: OE104_00145.
- L-Valine <=> 3-Methyl-2-oxobutanoic acid. L-Valine + H2O + NAD+ <=> 3-Methyl-2-oxobutanoic acid + Ammonia + NADH + H+ (R01434, EC 1.4.1.9). Catalysed by leucine dehydrogenase: OE104_03850.
- L-Isoleucine <=> (S)-3-Methyl-2-oxopentanoic acid. L-Isoleucine + NAD+ + H2O <=> (S)-3-Methyl-2-oxopentanoic acid + Ammonia + NADH + H+ (R02196, EC 1.4.1.9). Catalysed by leucine dehydrogenase: OE104_03850.
- 2-Oxoglutarate <=> Succinyl-CoA. 2-Oxoglutarate + CoA + NAD+ <=> Succinyl-CoA + CO2 + NADH + H+ (R08549, EC 1.2.1.105). Catalysed by 2-oxoglutarate dehydrogenase E1 component: OE104_06995; dihydrolipoyl dehydrogenase: lpdA; 2-oxoglutarate dehydrogenase E2 component (dihydrolipoamide succinyltransferase): odhB (OE104_06990).
- L-Glutamate <=> 2-Oxoglutarate. 2 L-Glutamate + NADP+ <=> L-Glutamine + 2-Oxoglutarate + NADPH + H+ (R00114, EC 1.4.1.13). Catalysed by glutamate synthase (NADPH) large chain: gltB (OE104_08885).
- Uroporphyrinogen I <=> Coproporphyrinogen I. Uroporphyrinogen I <=> Coproporphyrinogen I + 4 CO2 (R04972, EC 4.1.1.37). Catalysed by uroporphyrinogen decarboxylase: hemE.
- Coproporphyrinogen III <=> Coproporphyrin III. Coproporphyrinogen III + 3 Oxygen <=> Coproporphyrin III + 3 Hydrogen peroxide (R04178, EC 1.3.3.15). Catalysed by protoporphyrinogen/coproporphyrinogen III oxidase: hemG.
- Heme <=> Heme O. Heme + H2O + trans,trans-Farnesyl diphosphate <=> Heme O + Diphosphate (R07411, EC 2.5.1.141). Catalysed by heme o synthase: cyoE (OE104_10690).
- 3-Phospho-D-glycerate <=> 3-Phospho-D-glyceroyl phosphate. ATP + 3-Phospho-D-glycerate <=> ADP + 3-Phospho-D-glyceroyl phosphate (R01512, EC 2.7.2.3). Catalysed by phosphoglycerate kinase: OE104_00535.
- 3-Phospho-D-glycerate <=> 3-Phosphonooxypyruvate. 3-Phospho-D-glycerate + NAD+ <=> 3-Phosphonooxypyruvate + NADH + H+ (R01513, EC 1.1.1.95). Catalysed by D-3-phosphoglycerate dehydrogenase / 2-oxoglutarate reductase: OE104_10435.
- L-Serine <=> Pyruvate. L-Serine <=> Pyruvate + Ammonia (R00220, EC 4.3.1.17). Catalysed by L-serine dehydratase: sdaAB (OE104_04960), sdaAA (OE104_04965).
- L-Cystathionine <=> L-Homocysteine. L-Cystathionine + H2O <=> L-Homocysteine + Ammonia + Pyruvate (R01286, EC 4.4.1.13). Catalysed by cysteine-S-conjugate beta-lyase: OE104_01215.
- D-Glycerate <=> 2-Phospho-D-glycerate. D-Glycerate + ATP <=> 2-Phospho-D-glycerate + ADP (R08572, EC 2.7.1.165). Catalysed by glycerate 2-kinase: OE104_09745.
- 2-Phospho-D-glycerate <=> Phosphoenolpyruvate. 2-Phospho-D-glycerate <=> Phosphoenolpyruvate + H2O (R00658, EC 4.2.1.11). Catalysed by enolase 1/2/3: eno (OE104_00550).
- 2-Phospho-D-glycerate <=> 3-Phospho-D-glycerate (R01518, EC 5.4.2.11, 5.4.2.12). Catalysed by 2,3-bisphosphoglycerate-dependent phosphoglycerate mutase: OE104_10145; 2,3-bisphosphoglycerate-independent phosphoglycerate mutase: gpmI (OE104_00545).
- Ammonia <=> L-Glutamine. L-Glutamine + H2O <=> L-Glutamate + Ammonia (R00256, EC 3.5.1.2). Catalysed by glutaminase: glsA (OE104_07275).
- ATP + Glycerol <=> ADP + sn-Glycerol 3-phosphate (R00847, EC 2.7.1.30). Catalysed by glycerol kinase: glpK (OE104_06470).
- Links D-Glyceraldehyde and D-Glycerate. D-Glyceraldehyde + NAD+ + H2O <=> D-Glycerate + NADH + H+ (R01752, EC 1.2.1.3). Catalysed by aldehyde dehydrogenase (NAD+): OE104_09250.
- ADP <=> ATP. ATP + NDP <=> ADP + Nucleoside triphosphate (R00331, EC 2.7.4.6). Catalysed by nucleoside-diphosphate kinase: ndk (OE104_04360).
- S-Adenosylmethioninamine + Putrescine <=> Spermidine. S-Adenosylmethioninamine + Putrescine <=> 5'-Methylthioadenosine + Spermidine (R01920, EC 2.5.1.16). Catalysed by spermidine synthase: speE (OE104_14005).
- sn-Glycerol 3-phosphate <=> 1-Acyl-sn-glycerol 3-phosphate. Acyl phosphate + sn-Glycerol 3-phosphate <=> 1-Acyl-sn-glycerol 3-phosphate + Orthophosphate (R12241, EC 2.3.1.275). Catalysed by acyl phosphate:glycerol-3-phosphate acyltransferase: plsY (OE104_06220).
- D-Ribulose 5-phosphate <=> D-Xylulose 5-phosphate (R01529, EC 5.1.3.1). Catalysed by ribulose-phosphate 3-epimerase: rpe (OE104_04930).
- 2-Polyprenyl-6-methoxy-1,4-benzoquinone <=> 2-Polyprenyl-3-methyl-6-methoxy-1,4-benzoquinone. 2-Polyprenyl-6-methoxy-1,4-benzoquinone + S-Adenosyl-L-methionine <=> 2-Polyprenyl-3-methyl-6-methoxy-1,4-benzoquinone + S-Adenosyl-L-homocysteine (R08774). Catalysed by demethylmenaquinone methyltransferase / 2-methoxy-6-polyprenyl-1,4-benzoquinol methylase: OE104_04350.
- D-Fructose 6-phosphate <=> D-Fructose 1,6-bisphosphate. ATP + D-Fructose 6-phosphate <=> ADP + D-Fructose 1,6-bisphosphate (R00756, EC 2.7.1.11). Catalysed by 6-phosphofructokinase 1: pfkA (OE104_02145).
- D-Fructose 1,6-bisphosphate <=> Glycerone phosphate + D-Glyceraldehyde 3-phosphate (R01068, EC 4.1.2.13). Catalysed by fructose-bisphosphate aldolase, class II: OE104_14150.
- D-Glyceraldehyde 3-phosphate <=> Glycerone phosphate (R01015, EC 5.3.1.1). Catalysed by triosephosphate isomerase (TIM): tpiA (OE104_00540).
- D-Glyceraldehyde 3-phosphate <=> 3-Phospho-D-glyceroyl phosphate. D-Glyceraldehyde 3-phosphate + Orthophosphate + NAD+ <=> 3-Phospho-D-glyceroyl phosphate + NADH + H+ (R01061, EC 1.2.1.12). Catalysed by glyceraldehyde 3-phosphate dehydrogenase (phosphorylating): gap (OE104_00530).
- D-Glyceraldehyde 3-phosphate + D-Fructose 6-phosphate <=> D-Erythrose 4-phosphate + D-Xylulose 5-phosphate. D-Fructose 6-phosphate + D-Glyceraldehyde 3-phosphate <=> D-Erythrose 4-phosphate + D-Xylulose 5-phosphate (R01067, EC 2.2.1.1). Catalysed by transketolase: tkt (OE104_05950).
- D-Glyceraldehyde 3-phosphate + Sedoheptulose 7-phosphate <=> D-Xylulose 5-phosphate + D-Ribose 5-phosphate. Sedoheptulose 7-phosphate + D-Glyceraldehyde 3-phosphate <=> D-Ribose 5-phosphate + D-Xylulose 5-phosphate (R01641, EC 2.2.1.1). Catalysed by transketolase: tkt.
- D-Ribose 5-phosphate <=> D-Ribulose 5-phosphate (R01056, EC 5.3.1.6). Catalysed by ribose 5-phosphate isomerase B: rpiB (OE104_14220).
- D-Glyceraldehyde 3-phosphate + Sedoheptulose 7-phosphate <=> D-Erythrose 4-phosphate + D-Fructose 6-phosphate. Sedoheptulose 7-phosphate + D-Glyceraldehyde 3-phosphate <=> D-Erythrose 4-phosphate + D-Fructose 6-phosphate (R08575, EC 2.2.1.2). Catalysed by transaldolase: fsa (OE104_14155).
- D-Fructose 6-phosphate <=> D-Fructose 1,6-bisphosphate. D-Fructose 1,6-bisphosphate + H2O <=> D-Fructose 6-phosphate + Orthophosphate (R00762, EC 3.1.3.11). Catalysed by fructose-1,6-bisphosphatase II: glpX (OE104_14165).
- 2-Oxoadipate <=> Glutaryl-CoA. 2-Oxoadipate + CoA + NAD+ <=> Glutaryl-CoA + CO2 + NADH + H+ (R01933, EC 1.2.1.-). Catalysed by dihydrolipoyl dehydrogenase: lpdA; 2-oxoglutarate dehydrogenase E2 component (dihydrolipoamide succinyltransferase): odhB.
- S-Adenosyl-L-methionine <=> S-Adenosylmethioninamine. S-Adenosyl-L-methionine + H+ <=> S-Adenosylmethioninamine + CO2 (R00178, EC 4.1.1.50). Catalysed by S-adenosylmethionine decarboxylase: speD (OE104_02220).
- 2,3,4,5-Tetrahydrodipicolinate <=> N-Acetyl-L-2-amino-6-oxopimelate. 2,3,4,5-Tetrahydrodipicolinate + Acetyl-CoA + H2O <=> N-Acetyl-L-2-amino-6-oxopimelate + CoA (R04364, EC 2.3.1.89). Catalysed by tetrahydrodipicolinate N-acetyltransferase: dapD (OE104_07400).
- L-Arginine <=> Urea + L-Ornithine. L-Arginine + H2O <=> L-Ornithine + Urea (R00551, EC 3.5.3.1). Catalysed by arginase: rocF (OE104_12580).
- Propanoyl-CoA <=> (S)-Methylmalonyl-CoA. ATP + Propanoyl-CoA + HCO3- <=> ADP + Orthophosphate + (S)-Methylmalonyl-CoA (R01859, EC 6.4.1.3). Catalysed by propionyl-CoA carboxylase beta subunit: OE104_03905.
- Isocitrate <=> Oxalosuccinate. Isocitrate + NADP+ <=> Oxalosuccinate + NADPH + H+ (R01899, EC 1.1.1.42). Catalysed by isocitrate dehydrogenase: icd (OE104_02170).
- Oxalosuccinate <=> 2-Oxoglutarate. Oxalosuccinate <=> 2-Oxoglutarate + CO2 (R00268, EC 1.1.1.42). Catalysed by isocitrate dehydrogenase: icd.
- (S)-Malate <=> Oxaloacetate. (S)-Malate + Quinone <=> Oxaloacetate + Hydroquinone (R00361, EC 1.1.5.4). Catalysed by malate dehydrogenase (quinone): OE104_07575.
- (S)-Malate <=> Fumarate. (S)-Malate <=> Fumarate + H2O (R01082, EC 4.2.1.2). Catalysed by fumarate hydratase, class II: fumC (OE104_11625).
- alpha-D-Glucose 6-phosphate <=> beta-D-Glucose 6-phosphate (R02739, EC 5.3.1.9). Catalysed by glucose-6-phosphate isomerase: OE104_01245.
- beta-D-Glucose 6-phosphate <=> D-Glucono-1,5-lactone 6-phosphate. beta-D-Glucose 6-phosphate + NADP+ <=> D-Glucono-1,5-lactone 6-phosphate + NADPH + H+ (R02736, EC 1.1.1.363, 1.1.1.49). Catalysed by glucose-6-phosphate 1-dehydrogenase: zwf (OE104_03925).
- 6-Phospho-D-gluconate <=> D-Ribulose 5-phosphate. 6-Phospho-D-gluconate + NADP+ <=> D-Ribulose 5-phosphate + CO2 + NADPH + H+ (R01528, EC 1.1.1.44). Catalysed by 6-phosphogluconate dehydrogenase: gnd (OE104_11050), gndA (OE104_12690).
- 6-Phospho-D-gluconate <=> D-Ribulose 5-phosphate. 6-Phospho-D-gluconate + NAD+ <=> D-Ribulose 5-phosphate + CO2 + NADH + H+ (R10221, EC 1.1.1.343). Catalysed by 6-phosphogluconate dehydrogenase: gnd, gndA.
- beta-D-Glucose 6-phosphate <=> D-Glucono-1,5-lactone 6-phosphate. beta-D-Glucose 6-phosphate + NAD+ <=> D-Glucono-1,5-lactone 6-phosphate + NADH + H+ (R10907, EC 1.1.1.363). Catalysed by glucose-6-phosphate 1-dehydrogenase: zwf.
- alpha-D-Glucose 6-phosphate <=> beta-D-Fructose 6-phosphate (R02740, EC 5.3.1.9). Catalysed by glucose-6-phosphate isomerase: OE104_01245.
- alpha-D-Glucose 6-phosphate <=> D-Fructose 6-phosphate (R13199, EC 5.3.1.9). Catalysed by glucose-6-phosphate isomerase: OE104_01245.
- D-Glucose 6-phosphate <=> D-Fructose 6-phosphate (R00771, EC 5.3.1.9). Catalysed by glucose-6-phosphate isomerase: OE104_01245.
- Starch <=> D-Glucose 1-phosphate. Starch + Orthophosphate <=> Amylose + D-Glucose 1-phosphate (R02111, EC 2.4.1.1). Catalysed by glycogen phosphorylase: OE104_07710; pullulanase: pulA (OE104_07735).
- Starch <=> Maltose + Dextrin. Starch <=> Dextrin + Maltose (R02112, EC 3.2.1.133). Catalysed by cyclomaltodextrinase / maltogenic alpha-amylase / neopullulanase: OE104_08495.
- Maltodextrin <=> Maltose. Maltodextrin + H2O <=> Maltose (R11262, EC 3.2.1.133). Catalysed by cyclomaltodextrinase / maltogenic alpha-amylase / neopullulanase: OE104_08495.
- alpha,alpha-Trehalose <=> D-Glucose. alpha,alpha-Trehalose + Orthophosphate <=> D-Glucose + beta-D-Glucose 1-phosphate (R02727, EC 2.4.1.64). Catalysed by alpha,alpha-trehalose phosphorylase: OE104_13995.
- Succinate <=> Succinyl-CoA. ATP + Succinate + CoA <=> ADP + Orthophosphate + Succinyl-CoA (R00405, EC 6.2.1.5). Catalysed by succinyl-CoA synthetase alpha subunit: sucD (OE104_05130); succinyl-CoA synthetase beta subunit: sucC (OE104_05125).
- Succinate <=> Fumarate. Quinone + Succinate <=> Hydroquinone + Fumarate (R02164, EC 1.3.5.1). Catalysed by succinate dehydrogenase flavoprotein subunit: sdhA (OE104_02410); succinate dehydrogenase iron-sulfur subunit: sdhB (OE104_02415); succinate dehydrogenase cytochrome b subunit: OE104_02405.
- Succinate <=> Succinyl-CoA. Succinyl-CoA + Acetate <=> Acetyl-CoA + Succinate (R10343, EC 2.8.3.18). Catalysed by succinyl-CoA:acetate CoA-transferase: OE104_13910.
- Fe-coproporphyrin III <=> Coproporphyrin III. Fe-coproporphyrin III + 2 H+ <=> Coproporphyrin III + Fe2+ (R11329, EC 4.99.1.9). Catalysed by protoporphyrin/coproporphyrin ferrochelatase: hemH.
- Aminofructose 6-phosphate <=> Iminoerythrose 4-phosphate. Aminofructose 6-phosphate + D-Ribose 5-phosphate <=> Iminoerythrose 4-phosphate + Sedoheptulose 7-phosphate (R06590, EC 2.2.1.1). Catalysed by transketolase: tkt.
- AMP <=> ADP. ATP + AMP <=> 2 ADP (R00127, EC 2.7.4.3). Catalysed by adenylate kinase: OE104_12785.
- IMP <=> Xanthosine 5'-phosphate. IMP + NAD+ + H2O <=> Xanthosine 5'-phosphate + NADH + H+ (R01130, EC 1.1.1.205). Catalysed by IMP dehydrogenase: guaB (OE104_13490).
- Xanthosine 5'-phosphate <=> Xanthine. Xanthosine 5'-phosphate + Diphosphate <=> Xanthine + 5-Phospho-alpha-D-ribose 1-diphosphate (R02142, EC 2.4.2.22, 2.4.2.8). Catalysed by hypoxanthine phosphoribosyltransferase: hpt (OE104_13170); xanthine phosphoribosyltransferase: OE104_07220.
- Xanthosine <=> Xanthine. Xanthosine + Orthophosphate <=> Xanthine + alpha-D-Ribose 1-phosphate (R02297, EC 2.4.2.1). Catalysed by purine-nucleoside phosphorylase: deoD (OE104_07075).
- L-Asparagine <=> L-Aspartate. L-Asparagine + H2O <=> L-Aspartate + Ammonia (R00485, EC 3.5.1.1). Catalysed by L-asparaginase: OE104_04225.
- Sulfate <=> Adenylyl sulfate. ATP + Sulfate <=> Diphosphate + Adenylyl sulfate (R00529, EC 2.7.7.4). Catalysed by sulfate adenylyltransferase: sat (OE104_06350), sat (OE104_14565).
- L-Asparagine <=> L-Aspartate. ATP + L-Aspartate + L-Glutamine + H2O <=> AMP + Diphosphate + L-Asparagine + L-Glutamate (R00578, EC 6.3.5.4). Catalysed by asparagine synthase (glutamine-hydrolysing): asnB (OE104_01200).
- (S)-Lactate <=> Pyruvate. (S)-Lactate + NAD+ <=> Pyruvate + NADH + H+ (R00703, EC 1.1.1.27). Catalysed by L-lactate dehydrogenase: OE104_01020.
- Ethanol <=> Acetaldehyde. Ethanol + NAD+ <=> Acetaldehyde + NADH + H+ (R00754, EC 1.1.1.1). Catalysed by acetaldehyde dehydrogenase / alcohol dehydrogenase: adhE (OE104_10615).
- L-Leucine <=> 4-Methyl-2-oxopentanoate. L-Leucine + H2O + NAD+ <=> 4-Methyl-2-oxopentanoate + Ammonia + NADH + H+ (R01088, EC 1.4.1.9). Catalysed by leucine dehydrogenase: OE104_03850.
- Butanoyl-CoA <=> Crotonoyl-CoA. Butanoyl-CoA + FAD <=> FADH2 + Crotonoyl-CoA (R01175, EC 1.3.8.1). Catalysed by butyryl-CoA dehydrogenase: OE104_14110.
- alpha-D-Glucose <=> beta-D-Glucose (R01602, EC 5.1.3.3). Catalysed by aldose 1-epimerase: OE104_11945.
- Apo-[acyl-carrier protein] <=> Acyl-carrier protein. CoA + Apo-[acyl-carrier protein] <=> Adenosine 3',5'-bisphosphate + Acyl-carrier protein (R01625, EC 2.7.8.7). Catalysed by holo-[acyl-carrier protein] synthase: acpS (OE104_11820).
- N6-Acetyl-LL-2,6-diaminoheptanedioate <=> LL-2,6-Diaminoheptanedioate. N6-Acetyl-LL-2,6-diaminoheptanedioate + H2O <=> Acetate + LL-2,6-Diaminoheptanedioate (R02733, EC 3.5.1.47). Catalysed by N-acetyldiaminopimelate deacetylase: OE104_07395.
- (R,R)-Butane-2,3-diol <=> (R)-Acetoin. (R,R)-Butane-2,3-diol + NAD+ <=> (R)-Acetoin + NADH + H+ (R02946, EC 1.1.1.4). Catalysed by (R,R)-butanediol dehydrogenase / meso-butanediol dehydrogenase / diacetyl reductase: OE104_14930; meso-butanediol dehydrogenase / (S,S)-butanediol dehydrogenase / diacetyl reductase: OE104_00145.
- (S)-3-Hydroxybutanoyl-CoA <=> Crotonoyl-CoA. (S)-3-Hydroxybutanoyl-CoA <=> Crotonoyl-CoA + H2O (R03026, EC 4.2.1.17). Catalysed by enoyl-CoA hydratase: OE104_01055.
- (S)-2-Methylbutanoyl-CoA <=> 2-Methylbut-2-enoyl-CoA. (S)-2-Methylbutanoyl-CoA + Acceptor <=> 2-Methylbut-2-enoyl-CoA + Reduced acceptor (R03172, EC 1.3.8.1). Catalysed by butyryl-CoA dehydrogenase: OE104_14110.
- Links (S)-2-Methylbutanoyl-CoA and CoA. (S)-2-Methylbutanoyl-CoA + Enzyme N6-(dihydrolipoyl)lysine <=> CoA + [Dihydrolipoyllysine-residue (2-methylpropanoyl)transferase] S-(2-methylbutanoyl)dihydrolipoyllysine (R03174, EC 2.3.1.168). Catalysed by 2-oxoisovalerate dehydrogenase E2 component (dihydrolipoyl transacylase): OE104_03870.
- (S,S)-Butane-2,3-diol <=> (S)-Acetoin. (S,S)-Butane-2,3-diol + NAD+ <=> (S)-Acetoin + NADH + H+ (R03707, EC 1.1.1.76). Catalysed by meso-butanediol dehydrogenase / (S,S)-butanediol dehydrogenase / diacetyl reductase: OE104_00145.
- 1-(5'-Phosphoribosyl)-5-amino-4-(N-succinocarboxamide)-imidazole <=> 1-(5'-Phosphoribosyl)-5-amino-4-imidazolecarboxamide. 1-(5'-Phosphoribosyl)-5-amino-4-(N-succinocarboxamide)-imidazole <=> Fumarate + 1-(5'-Phosphoribosyl)-5-amino-4-imidazolecarboxamide (R04559, EC 4.3.2.2). Catalysed by adenylosuccinate lyase: purB (OE104_11550).
- (2S,3S)-3-Hydroxy-2-methylbutanoyl-CoA <=> 2-Methylbut-2-enoyl-CoA. (2S,3S)-3-Hydroxy-2-methylbutanoyl-CoA <=> 2-Methylbut-2-enoyl-CoA + H2O (R04204, EC 4.2.1.17). Catalysed by enoyl-CoA hydratase: OE104_01055.
- 2-Octaprenyl-6-methoxy-1,4-benzoquinone <=> 2-Octaprenyl-3-methyl-6-methoxy-1,4-benzoquinone. 2-Octaprenyl-6-methoxy-1,4-benzoquinone + S-Adenosyl-L-methionine <=> 2-Octaprenyl-3-methyl-6-methoxy-1,4-benzoquinone + S-Adenosyl-L-homocysteine (R04990). Catalysed by demethylmenaquinone methyltransferase / 2-methoxy-6-polyprenyl-1,4-benzoquinol methylase: OE104_04350.
- meso-2,3-Butanediol <=> (S)-Acetoin. meso-2,3-Butanediol + NAD+ <=> (S)-Acetoin + NADH + H+ (R10504, EC 1.1.1.-). Catalysed by (R,R)-butanediol dehydrogenase / meso-butanediol dehydrogenase / diacetyl reductase: OE104_14930.
- meso-2,3-Butanediol <=> (R)-Acetoin. meso-2,3-Butanediol + NAD+ <=> (R)-Acetoin + NADH + H+ (R10505, EC 1.1.1.-). Catalysed by meso-butanediol dehydrogenase / (S,S)-butanediol dehydrogenase / diacetyl reductase: OE104_00145.
- Links Sinigrin and Sinigrin-6-phosphate. Sinigrin + Protein N(pi)-phospho-L-histidine <=> Sinigrin-6-phosphate + Protein histidine (R13791, EC 2.7.1.-). Catalysed by beta-glucoside PTS system EIICBA component: OE104_09715.
- UDP-glucose <=> D-Glucose 1-phosphate. UTP + D-Glucose 1-phosphate <=> Diphosphate + UDP-glucose (R00289, EC 2.7.7.9). Catalysed by UTP--glucose-1-phosphate uridylyltransferase: galU (OE104_14525).
- D-Fructose <=> D-Fructose 6-phosphate. ATP + D-Fructose <=> ADP + D-Fructose 6-phosphate (R00760, EC 2.7.1.4). Catalysed by fructokinase: OE104_12040.
- Enzyme N6-(dihydrolipoyl)lysine + NAD+ <=> Enzyme N6-(lipoyl)lysine + NADH + H+ (R07618, EC 1.8.1.4). Catalysed by dihydrolipoyl dehydrogenase: lpdA.
- Sinigrin-6-phosphate + H2O <=> Allyl isothiocyanate + Sulfate + D-Glucose 6-phosphate (R13792, EC 3.2.1.86). Catalysed by 6-phospho-beta-glucosidase: OE104_01915, OE104_09710.

## Other genes on the map
- plsX (OE104_04980): phosphate acyltransferase [K03621; EC 2.3.1.274]

## Modules complete in this genome
- Lysine biosynthesis, DAP aminotransferase pathway, aspartate => lysine (M00527)
- Cysteine biosynthesis, serine => cysteine (M00021)
- Shikimate pathway, phosphoenolpyruvate + erythrose-4P => chorismate (M00022)
- Histidine biosynthesis, PRPP => histidine (M00026)
- Menaquinone biosynthesis, chorismate (+ polyprenyl-PP) => menaquinol (M00116)
- Threonine biosynthesis, aspartate => homoserine => threonine (M00018)

## Related pathways
- Glycolysis / Gluconeogenesis; Citrate cycle (TCA cycle); Pentose phosphate pathway; Ascorbate and aldarate metabolism; Ubiquinone and other terpenoid-quinone biosynthesis; Arginine biosynthesis; Purine metabolism; Alanine, aspartate and glutamate metabolism; Glycine, serine and threonine metabolism; Monobactam biosynthesis; Cysteine and methionine metabolism; Valine, leucine and isoleucine degradation; Valine, leucine and isoleucine biosynthesis; Lysine biosynthesis; Histidine metabolism; Tryptophan metabolism; Phenylalanine, tyrosine and tryptophan biosynthesis; Novobiocin biosynthesis; Cyanoamino acid metabolism; Starch and sucrose metabolism; Streptomycin biosynthesis; Glycerophospholipid metabolism; alpha-Linolenic acid metabolism; Glyoxylate and dicarboxylate metabolism; Butanoate metabolism; Riboflavin metabolism; Pantothenate and CoA biosynthesis; Porphyrin metabolism; Terpenoid backbone biosynthesis; Biosynthesis of various plant secondary metabolites
